Pyrimidine catabolism in an organism or community that the file does not name
Subsystem of Methylacidiphylum fumariolicum Pic - GEMv1.0.2 (cristalzucsd/Methylacidiphilum_fumariolicum), a genome-scale metabolic model of an organism or community that the file does not name. It holds 4 reactions and 2 genes.
The model file names no subsystems; reactions are grouped by the subsystem or pathway that their identifiers have in BiGG, VMH, KEGG or MetaCyc, so a group may be only a fragment of its pathway.

1. Dihydrothymin dehydrogenase (NADP), EC 1.3.1.2
   NADPH + H+ + thymine => 5,6-dihydrothymine + NADP+  (cytosol)
   Genes: preA
   KEGG R01415; MetaNetX MNXR97815

2. Dihydrouracil dehydrogenase (NADP), EC 1.3.1.2
   NADPH + H+ + uracil => 5,6-dihydrouracil + NADP+  (cytosol)
   Genes: preA
   Rhea 18096; KEGG R00978; MetaNetX MNXR97814

3. Dihydropyrimidinase (5,6-dihydrouracil), EC 3.5.2.2
   5,6-dihydrouracil + H2O => H+ + 3-ureidopropanoate  (cytosol)
   Genes: hydA
   Rhea 16124; KEGG R02269; MetaNetX MNXR97432

4. B-ureidopropionase, EC 3.5.1.6
   2 H+ + H2O + 3-ureidopropanoate => ammonium + beta-alanine + CO2  (cytosol)
   Rhea 11185; KEGG R00905; MetaNetX MNXR96347

Genes: preA, hydA